Phenylalanine, tyrosine and tryptophan biosynthesis - Bifidobacterium breve JCM 7019
KEGG pathway bbrc00400
Organism: Bifidobacterium breve JCM 7019 (Prokaryotes > Bacteria > Actinomycetota > Bifidobacterium)
Projected from a reference pathway through KEGG orthologs, so not all of it need apply to this organism.
Class: Metabolism > Amino acid metabolism

## Shikimate pathway, phosphoenolpyruvate + erythrose-4P => chorismate (module M00022, partly present)
1) Phosphoenolpyruvate + D-Erythrose 4-phosphate => 2-Dehydro-3-deoxy-D-arabino-heptonate 7-phosphate. Phosphoenolpyruvate + D-Erythrose 4-phosphate + H2O <=> 2-Dehydro-3-deoxy-D-arabino-heptonate 7-phosphate + Orthophosphate (R01826, EC 2.5.1.54). Catalysed by 3-deoxy-7-phosphoheptulonate synthase: B7019_1865, B7019_1866.
2) 2-Dehydro-3-deoxy-D-arabino-heptonate 7-phosphate => 3-Dehydroquinate. 2-Dehydro-3-deoxy-D-arabino-heptonate 7-phosphate <=> 3-Dehydroquinate + Orthophosphate (R03083, EC 4.2.3.4). Catalysed by shikimate kinase / 3-dehydroquinate synthase: B7019_0886.
3) 3-Dehydroquinate <=> 3-Dehydroshikimate. 3-Dehydroquinate <=> 3-Dehydroshikimate + H2O (R03084, EC 4.2.1.10). Catalysed by 3-dehydroquinate dehydratase II: B7019_0887.
4) 3-Dehydroshikimate <=> Shikimate. Reaction R02413. No gene is listed for this step.
5) Shikimate => Shikimate 3-phosphate. ATP + Shikimate <=> ADP + Shikimate 3-phosphate (R02412, EC 2.7.1.71). Catalysed by shikimate kinase / 3-dehydroquinate synthase: B7019_0886.
6) Shikimate 3-phosphate <=> 5-O-(1-Carboxyvinyl)-3-phosphoshikimate. Phosphoenolpyruvate + Shikimate 3-phosphate <=> Orthophosphate + 5-O-(1-Carboxyvinyl)-3-phosphoshikimate (R03460, EC 2.5.1.19). Catalysed by 3-phosphoshikimate 1-carboxyvinyltransferase: B7019_0745.
7) 5-O-(1-Carboxyvinyl)-3-phosphoshikimate => Chorismate. 5-O-(1-Carboxyvinyl)-3-phosphoshikimate <=> Chorismate + Orthophosphate (R01714, EC 4.2.3.5). Catalysed by chorismate synthase: B7019_0885.

## Phenylalanine biosynthesis, chorismate => phenylpyruvate => phenylalanine (module M00024, partly present)
1) Chorismate <=> Prephenate (R01715, EC 5.4.99.5). Catalysed by chorismate mutase: B7019_0278; chorismate mutase / prephenate dehydratase: B7019_1308.
2) Prephenate => Phenylpyruvate. Prephenate <=> Phenylpyruvate + H2O + CO2 (R01373, EC 4.2.1.51). Catalysed by chorismate mutase / prephenate dehydratase: B7019_1308.
3) Phenylpyruvate <=> L-Phenylalanine. L-Phenylalanine + 2-Oxoglutarate <=> Phenylpyruvate + L-Glutamate (R00694, EC 2.6.1.1, 2.6.1.9). Catalysed by aspartate aminotransferase: B7019_1897; histidinol-phosphate aminotransferase: B7019_1466; aspartate aminotransferase: B7019_1063.

## Tyrosine biosynthesis, chorismate => HPP => tyrosine (module M00025, partly present)
1) Chorismate <=> Prephenate. Reaction R01715 (B7019_0278, B7019_1308), as in step 1 of module M00024.
2) Prephenate <=> 3-(4-Hydroxyphenyl)pyruvate. Prephenate + NAD+ <=> 3-(4-Hydroxyphenyl)pyruvate + CO2 + NADH + H+ (R01728, EC 1.3.1.12). Catalysed by prephenate dehydrogenase: B7019_1307.
3) 3-(4-Hydroxyphenyl)pyruvate <=> L-Tyrosine. L-Tyrosine + 2-Oxoglutarate <=> 3-(4-Hydroxyphenyl)pyruvate + L-Glutamate (R00734, EC 2.6.1.1, 2.6.1.9). Catalysed by aspartate aminotransferase: B7019_1897; histidinol-phosphate aminotransferase: B7019_1466; aspartate aminotransferase: B7019_1063.

## Further reactions
- Chorismate => Anthranilate. Chorismate + Ammonia <=> Anthranilate + Pyruvate + H2O (R00985, EC 4.1.3.27). Catalysed by anthranilate synthase component I: B7019_1161.
- Chorismate => Anthranilate. Chorismate + L-Glutamine <=> Anthranilate + Pyruvate + L-Glutamate (R00986, EC 4.1.3.27). Catalysed by anthranilate synthase component I: B7019_1161.
- Anthranilate <=> N-(5-Phospho-D-ribosyl)anthranilate. N-(5-Phospho-D-ribosyl)anthranilate + Diphosphate <=> Anthranilate + 5-Phospho-alpha-D-ribose 1-diphosphate (R01073, EC 2.4.2.18). Catalysed by anthranilate phosphoribosyltransferase: B7019_1274.
- N-(5-Phospho-D-ribosyl)anthranilate <=> 1-(2-Carboxyphenylamino)-1-deoxy-D-ribulose 5-phosphate (R03509, EC 5.3.1.24). Catalysed by phosphoribosyl isomerase A: B7019_1462.
- Indoleglycerol phosphate <=> L-Tryptophan. L-Serine + Indoleglycerol phosphate <=> L-Tryptophan + D-Glyceraldehyde 3-phosphate + H2O (R02722, EC 4.2.1.20). Catalysed by tryptophan synthase alpha chain: B7019_1119; tryptophan synthase beta chain: B7019_1120.
- L-Arogenate => L-Phenylalanine. L-Arogenate <=> L-Phenylalanine + H2O + CO2 (R00691, EC 4.2.1.51). Catalysed by chorismate mutase / prephenate dehydratase: B7019_1308.
- Indoleglycerol phosphate <=> Indole. Indoleglycerol phosphate <=> Indole + D-Glyceraldehyde 3-phosphate (R02340, EC 4.2.1.20). Catalysed by tryptophan synthase alpha chain: B7019_1119; tryptophan synthase beta chain: B7019_1120.
- Indole => L-Tryptophan. L-Serine + Indole <=> L-Tryptophan + H2O (R00674, EC 4.2.1.20). Catalysed by tryptophan synthase alpha chain: B7019_1119; tryptophan synthase beta chain: B7019_1120.
